One subsystem of filtered-Reactions.tbl (DriesClose/Validation-PaRMMoSaHN), a genome-scale metabolic model of an organism or community that the file does not name: 19 reactions and 2 genes.

reaction | equation | compartment | EC | gene rule | PMID
Succinyl-CoA:acetyl-CoA C-acyltransferase | CoA + 3-Oxoadipyl-CoA → Acetyl-CoA + Succinyl-CoA | cytosol | 2.3.1.9, 2.3.1.16 | EABAIN_08110 or EABAIN_09725 | -
acetyl-CoA:propanoyl-CoA 2-C-acetyltransferase | Acetyl-CoA + Propionyl-CoA ⇌ CoA + 2-Methylacetoacetyl-CoA | cytosol | 2.3.1.9, 2.3.1.16 | EABAIN_08110 or EABAIN_09725 | -
butanoyl-CoA:acetyl-CoA C-butanoyltransferase | Acetyl-CoA + Butyryl-CoA ⇌ CoA + 3-Oxohexanoyl-CoA | cytosol | 2.3.1.9, 2.3.1.16 | EABAIN_08110 or EABAIN_09725 | -
Octanoyl-CoA:acetyl-CoA C-acyltransferase | Acetyl-CoA + Octanoyl-CoA ⇌ CoA + 3-Oxodecanoyl-CoA | cytosol | 2.3.1.9, 2.3.1.16 | EABAIN_08110 or EABAIN_09725 | -
myristoyl-CoA:acetylCoA C-myristoyltransferase | Acetyl-CoA + Myristoyl-CoA ⇌ CoA + 3-Oxopalmitoyl-CoA | cytosol | 2.3.1.9, 2.3.1.16 | EABAIN_08110 or EABAIN_09725 | -
Decanoyl-CoA:acetyl-CoA C-acyltransferase | Acetyl-CoA + Decanoyl-CoA ⇌ CoA + 3-Oxododecanoyl-CoA | cytosol | 2.3.1.9, 2.3.1.16 | EABAIN_08110 or EABAIN_09725 | -
Hexanoyl-CoA:acetyl-CoA C-acyltransferase | Acetyl-CoA + Hexanoyl-CoA ⇌ CoA + 3-Oxooctanoyl-CoA | cytosol | 2.3.1.9, 2.3.1.16 | EABAIN_08110 or EABAIN_09725 | -
rxn03796 | CoA + Benzoyl acetyl-CoA ⇌ H+ + Acetyl-CoA + Benzoyl-CoA | cytosol | 2.3.1.9, 2.3.1.16 | EABAIN_08110 or EABAIN_09725 | -
Acyl-CoA:acetyl-CoA C-acyltransferase | Acetyl-CoA + Acyl-CoA ⇌ CoA + 3-Oxoacyl-CoA | cytosol | 2.3.1.9, 2.3.1.16 | EABAIN_08110 or EABAIN_09725 | -
Lauroyl-CoA:acetyl-CoA C-acyltransferase | Acetyl-CoA + Lauroyl-CoA ⇌ CoA + 3-Oxotetradecanoyl-CoA | cytosol | 2.3.1.9, 2.3.1.16 | EABAIN_08110 or EABAIN_09725 | -
rxn07681 | Acetyl-CoA + OPC6-CoA ⇌ CoA + 3-Oxo-OPC8-CoA | cytosol | 2.3.1.9, 2.3.1.16 | EABAIN_08110 or EABAIN_09725 | -
rxn07685 | Acetyl-CoA + OPC4-CoA ⇌ CoA + 3-Oxo-OPC6-CoA | cytosol | 2.3.1.9, 2.3.1.16 | EABAIN_08110 or EABAIN_09725 | -
rxn07689 | Acetyl-CoA + (+)-7-Isojasmonic acid CoA ⇌ CoA + 3-Oxo-OPC4-CoA | cytosol | 2.3.1.9, 2.3.1.16 | EABAIN_08110 or EABAIN_09725 | -
rxn07727 | Acetyl-CoA + (4Z,7Z,10Z,13Z,16Z,19Z)-Docosahexaenoyl-CoA ⇌ CoA + (6Z,9Z,12Z,15Z,18Z,21Z)-3-Oxotetracosahexa-6,9,12,15,18,21-enoyl-CoA | cytosol | 2.3.1.9, 2.3.1.16 | EABAIN_08110 or EABAIN_09725 | -
rxn07743 | Acetyl-CoA + (4Z,7Z,10Z,13Z,16Z)-Docosapentaenoyl-CoA ⇌ CoA + (6Z,9Z,12Z,15Z,18Z)-3-Oxotetracosapenta-6,9,12,15,18-enoyl-CoA | cytosol | 2.3.1.9, 2.3.1.16 | EABAIN_08110 or EABAIN_09725 | -
7-methyl-3-oxo-6-octenoyl-CoA:acetyl-CoA C-acyltransferase | CoA + 7-Methyl-3-oxo-6-octenoyl-CoA ⇌ Acetyl-CoA + 5-Methylhex-4-enoyl-CoA | cytosol | 2.3.1.9, 2.3.1.16 | EABAIN_08110 or EABAIN_09725 | -
3-methylcrotonyl-CoA:acetyl-CoA C-acyltransferase | CoA + 5-Methyl-3-oxo-4-hexenoyl-CoA ⇌ H+ + Acetyl-CoA + Dimethylacryloyl-CoA | cytosol | 2.3.1.9, 2.3.1.16 | EABAIN_08110 or EABAIN_09725 | -
acetyl-CoA C-acyltransferase, putative / 3-ketoacyl-CoA thiolase, putative | CoA + 3alpha,7alpha-Dihydroxy-5beta-24-oxocholestanoyl-CoA → Propionyl-CoA + Chenodeoxyglycocholoyl-CoA | cytosol | 2.3.1.9, 2.3.1.16 | EABAIN_08110 or EABAIN_09725 | -
3-ketoacyl-CoA thiolase | CoA + 3-Oxostearoyl-CoA → H+ + Acetyl-CoA + Palmitoyl-CoA | cytosol | 2.3.1.9, 2.3.1.16 | EABAIN_08110 or EABAIN_09725 | -

Subsystem: 2-methyl-branched fatty acid beta-oxidation